Lipopolysaccharide biosynthesis in Phocaeicola vulgatus ATCC 8482
Subsystem of KBase model GCF_000012825.1, a genome-scale metabolic model of Phocaeicola vulgatus ATCC 8482. It holds 18 reactions and 10 genes.
The model file names no subsystems; reactions are grouped by the subsystem or pathway that their identifiers have in BiGG, VMH, KEGG or MetaCyc, so a group may be only a fragment of its pathway.

reaction | equation | compartment | EC | gene rule | PMID
rxn02331_c0: phosphoenolpyruvate:D-arabinose-5-phosphate C-(1-carboxyvinyl)transferase (phosphate-hydrolysing, 2-carboxy-2-oxoethyl-forming) | H2O + Phosphoenolpyruvate + D-Arabinose5-phosphate → Phosphate + 3-Deoxy-D-manno-octulosonate8-phosphate | cytosol | 2.5.1.55, 4.1.2.16 | kdsA [BVU_RS17985] | -
rxn02404_c0: 3-Deoxy-D-manno-octulosonate-8-phosphate 8-phosphohydrolase | H2O + 3-Deoxy-D-manno-octulosonate8-phosphate → Phosphate + KDO | cytosol | 3.1.3.45 | BVU_RS12575 | -
rxn02405_c0: CTP:3-deoxy-D-manno-octulosonate cytidylyltransferase | CTP + KDO → PPi + H+ + CMP-KDO | cytosol | 2.7.7.38 | BVU_RS20235 and kdsB [BVU_RS16730] | -
rxn03182_c0: CMP-3-deoxy-D-manno-oct-2-ulosonate:lipid IVA 3-deoxy-D-manno-oct-2-ulosonate transferase | CMP-KDO + Lipid IV(A) → CMP + H+ + KDO-lipid IV(A) | cytosol | 2.4.99.12 | - | -
rxn03439_c0: CMP-3-deoxy-D-manno-oct-2-ulosonate:(KDO)-lipid IVA 3-deoxy-D-manno-oct-2-ulosonate transferase | CMP-KDO + KDO-lipid IV(A) → CMP + H+ + kdo2-lipid iva | cytosol | 2.4.99.13 | - | -
rxn06865_c0: Endotoxin Synthesis (lauroyl transferase) | kdo2-lipid iva + Dodecanoyl-ACP → Lauroyl-KDO2-lipid IV(A) + ACP | cytosol | 2.3.1.-, 2.3.1.241 | BVU_RS05375 | -
rxn06848_c0: Endotoxin Synthesis (myristoyl transferase) | Lauroyl-KDO2-lipid IV(A) + Myristoyl-ACP → kdo2-lipid a + ACP | cytosol | 2.3.1.- | - | -
rxn06729_c0: (R)-3-Hydroxytetradecanoly-[acyl-carrier-protein]:UDP-N-acetyl-glucosamine 3-O-(3-hydroxytetradecanoyl)transferase | UDP-N-acetylglucosamine + H+ + HMA → UDP-3-O-(beta-hydroxymyristoyl)-N-acetylglucosamine + ACP | cytosol | 2.3.1.129 | lpxA [BVU_RS00505] and lpxA [BVU_RS01220] | -
rxn03146_c0: UDP-3-O-[(3R)-3-hydroxymyristoyl]-N-acetylglucosamine amidohydrolase | H2O + UDP-3-O-(beta-hydroxymyristoyl)-N-acetylglucosamine → Acetate + UDP-3-O-(beta-hydroxymyristoyl)-D-glucosamine | cytosol | 3.5.1.108 | - | -
rxn06723_c0: (3R)-3-hydroxymyristoyl-[acyl-carrier protein]:UDP-3-O-[(3R)-3-hydroxymyristoyl]-alpha-D-glucosamine N-acetyltransferase | UDP-3-O-(beta-hydroxymyristoyl)-D-glucosamine + HMA → UDP-2,3-bis(3-hydroxytetradecanoyl)glucosamine + ACP | cytosol | 2.3.1.191 | lpxD [BVU_RS00495] | -
rxn03159_c0: UDP-2,3-bis(3-hydroxytetradecanoyl)glucosamine:2,3-bis-(3-hydroxytetradecanoyl)-alpha-D-glucosaminyl-1-phosphate 2,3-bis(3-hydroxytetradecanoyl)-glucosaminyltransferase | UDP-2,3-bis(3-hydroxytetradecanoyl)glucosamine + Lipid X ⇌ UDP + Lipid A disaccharide | cytosol | 2.4.1.182 | lpxB [BVU_RS09710] | -
rxn03181_c0: ATP:2,3,2',3'-tetrakis(3-hydroxytetradecanoyl)-D-glucosaminyl-beta-D-1,6-glucosaminyl-alpha-phosphate 4-O'-phosphotransferase | ATP + Lipid A disaccharide ⇌ ADP + H+ + Lipid IV(A) | cytosol | 2.7.1.130 | lpxK [BVU_RS08150] | -
rxn03130_c0: UDP-2,3-bis[(3R)-3-hydroxymyristoyl]-alpha-D-glucosamine 2,3-bis[(3R)-3-hydroxymyristoyl]-beta-D-glucosaminyl 1-phosphate phosphohydrolase | H2O + UDP-2,3-bis(3-hydroxytetradecanoyl)glucosamine → 2 H+ + UMP + Lipid X | cytosol | 3.6.1.54 | BVU_RS02680 | -
rxn03917_c0: D-glycero-beta-D-manno-heptose-7-phosphate aldose-ketose-isomerase | Sedoheptulose7-phosphate → D-Glycero-D-manno-heptose7-phosphate | cytosol | 5.3.1.28 | - | -
rxn03918_c0: ATP:D-glycero-beta-D-manno-heptose 7-phosphate 1-phosphotransferase | ATP + D-Glycero-D-manno-heptose7-phosphate → ADP + H+ + D-Glycero-D-manno-heptose1-7-bisphosphate | cytosol | 2.7.1.167 | - | -
rxn03919_c0: D-glycero-beta-D-manno-heptose 1,7-bisphosphate 7-phosphohydrolase | H2O + D-Glycero-D-manno-heptose1-7-bisphosphate → Phosphate + D-Glycero-D-manno-heptose1-phosphate | cytosol | 3.1.3.82 | - | -
rxn03916_c0: ATP:D-glycero-beta-D-manno-heptose 1-phosphate adenylyltransferase | ATP + D-Glycero-D-manno-heptose1-phosphate → PPi + ADP-D-glycero-D-manno-heptose | cytosol | 2.7.7.70 | - | -
rxn03511_c0: ADP-D-glycero-D-manno-heptose 6-epimerase | ADP-D-glycero-D-manno-heptose → ADP-L-glycero-D-manno-heptose | cytosol | 5.1.3.20 | - | -

Genes: lpxK, kdsA, BVU_RS12575, lpxB, lpxD, BVU_RS20235, kdsB, BVU_RS05375, lpxA, BVU_RS02680